One subsystem of Lactobacillus plantarum strain K35 (Tjmoutinho/Lactobacillus), a genome-scale metabolic model of Lactiplantibacillus plantarum: 7 reactions and 7 genes.
The model file names no subsystems; reactions are grouped by the subsystem or pathway that their identifiers have in BiGG, VMH, KEGG or MetaCyc, so a group may be only a fragment of its pathway.

- NAD + Glycerate ⇌ NADH + H+ + Tartronate semialdehyde in the cytosol. (R)-Glycerate:NAD+ oxidoreductase (EC 1.1.1.60), encoded by 1590_._326_._peg_._1416 or 1590_._326_._peg_._1416.
- NADP + Glycerate ⇌ NADPH + H+ + Tartronate semialdehyde in the cytosol. (R)-Glycerate:NADP+ oxidoreductase (EC 1.1.1.60), encoded by 1590_._326_._peg_._1416 or 1590_._326_._peg_._1416.
- Tartrate → H2O + Oxaloacetate in the cytosol. (R,R)-tartrate hydro-lyase (oxaloacetate-forming) (EC 4.2.1.32), encoded by 1590_._326_._peg_._1004 or 1590_._326_._peg_._1005.
- NADP + Glycolate ⇌ NADPH + Glyoxalate + H+ in the cytosol. Glycolate:NADP+ oxidoreductase (EC 1.1.1.26, 1.1.1.79), encoded by 1590_._326_._peg_._3191 and 1590_._326_._peg_._3191.
- NAD + Glycolate ⇌ NADH + Glyoxalate + H+ in the cytosol. Glycolate:NAD+ oxidoreductase (EC 1.1.1.26, 1.1.1.29, 1.1.99.14), encoded by (1590_._326_._peg_._3191 and 1590_._326_._peg_._3191) or 1590_._326_._peg_._3191.
- NAD + Glycine + Tetrahydrofolate ⇌ NADH + CO2 + NH3 + 5-10-Methylenetetrahydrofolate in the cytosol. glycine synthase (EC 1.4.4.2, 1.8.1.4, 2.1.2.10), encoded by 1590_._326_._peg_._1066.
- H+ + Hydroxypyruvate ⇌ CO2 + Glycolaldehyde in the cytosol. hydroxypyruvate carboxy-lyase (glycolaldehyde-forming) (EC 4.1.1.40), encoded by 1590_._326_._peg_._1649 or 1590_._326_._peg_._580.

Genes: 1590_._326_._peg_._1416, 1590_._326_._peg_._1004, 1590_._326_._peg_._1005, 1590_._326_._peg_._3191, 1590_._326_._peg_._1066, 1590_._326_._peg_._1649, 1590_._326_._peg_._580

Subsystem: Glyoxylate and dicarboxylate metabolism